One subsystem of CP015225 (sDiegoMart/coralme), a genome-scale metabolic model of an organism or community that the file does not name: 6 reactions and 6 genes.
The model file names no subsystems; reactions are grouped by the subsystem or pathway that their identifiers have in BiGG, VMH, KEGG or MetaCyc, so a group may be only a fragment of its pathway.

1. Precorrin-6A reductase, EC 1.3.1.54, 1.3.1.106
   H+ + NADPH + Precorrin 6A => NADP+ + Precorrin 6B  (cytosol)
   Genes: G_PA14_26460 [TK06_17720]

2. Precorrin-6Y C5,15-methyltransferase (decarboxylating), EC 2.1.1.132
   2 S-Adenosyl-L-methionine + Precorrin 6B => 2 H+ + CO2 + 2 S-Adenosyl-L-homocysteine + Precorrin 8  (cytosol)
   Genes: G_PA14_26480 [TK06_17710]

3. Precorrin-3B C17-methyltransferase, EC 2.1.1.131, 3.7.1.12
   S-Adenosyl-L-methionine + Precorrin 3B => 3 H+ + S-Adenosyl-L-homocysteine + Precorrin 4  (cytosol)
   Genes: G_PA14_26530 [TK06_17690]

4. Precorrin-4 C11-methyltransferase, EC 2.1.1.133, 2.1.1.271
   S-Adenosyl-L-methionine + Precorrin 4 => H+ + S-Adenosyl-L-homocysteine + Precorrin 5  (cytosol)
   Genes: G_PA14_25920 [TK06_10450]

5. Precorrin-2 C20-methyltransferase, EC 2.1.1.130, 2.1.1.151
   S-Adenosyl-L-methionine + Dihydrosirohydrochlorin => H+ + S-Adenosyl-L-homocysteine + Precorrin 3 A  (cytosol)
   Genes: G_PA14_26510 [TK06_17695]

6. Cob(I)yrinic acid a,c-diamide adenosyltransferase, EC 2.5.1.17
   ATP + H+ + Cob(I)yrinate a,c diamide => Inorganic triphosphate + Adenosyl cobyrinate diamide  (cytosol)
   Genes: G_PA14_47790 [TK06_28580]

Subsystem: Porphyrin and chlorophyll metabolism